MetaCyc:5-aminoimidazole ribonucleotide biosynthesis I in an organism or community that the file does not name
Subsystem of Model Exported from COBRA Toolbox (emilpaulitz/PCM), a genome-scale metabolic model of an organism or community that the file does not name. It holds 9 reactions and 5 genes.

1. FGAM_L-glutamate amido-ligase (FGAMAL_h), EC 6.3.5.3
   H2O, water + Adenosine 5-triphosphate + Glutamine + 5-phosphoribosyl-formylglycinamide => Adenosine 5-diphosphate + Orthophosphate + Glutamate + H+, proton + 5-phosphoribosyl-N-formyl glycineamidine  (chloroplast)
   Genes: ATCol_0_1G65180

2. 5-phosphoribosylamine:diphosphate phospho-alpha-D-ribosyltransferase (glutamate-amidating) (R01072_EXP_1), EC 2.4.2.14
   Diphosphate, Pyrophosphate + Glutamate + 5-phospho-beta-D-ribosylaminium => H2O, water + Glutamine + 5-Phosphoribosyl 1-pyrophosphate  (chloroplast)
   Genes: ATCol_0_2G22740

3. 5-phosphoribosylamine:diphosphate phospho-alpha-D-ribosyltransferase (glutamate-amidating) (reversible) (R01072_REV_EXP_1), EC 2.4.2.14
   H2O, water + Glutamine + 5-Phosphoribosyl 1-pyrophosphate => Diphosphate, Pyrophosphate + Glutamate + 5-phospho-beta-D-ribosylaminium  (chloroplast)
   Genes: ATCol_0_2G22740

4. 5-phosphoribosylamine:diphosphate phospho-alpha-D-ribosyltransferase (glutamate-amidating) (R01072_EXP_2), EC 2.4.2.14
   Diphosphate, Pyrophosphate + Glutamate + 5-phospho-beta-D-ribosylaminium => H2O, water + Glutamine + 5-Phosphoribosyl 1-pyrophosphate  (chloroplast)
   Genes: ATCol_0_4G45800

5. 5-phosphoribosylamine:diphosphate phospho-alpha-D-ribosyltransferase (glutamate-amidating) (reversible) (R01072_REV_EXP_2), EC 2.4.2.14
   H2O, water + Glutamine + 5-Phosphoribosyl 1-pyrophosphate => Diphosphate, Pyrophosphate + Glutamate + 5-phospho-beta-D-ribosylaminium  (chloroplast)
   Genes: ATCol_0_4G45800

6. 5-phosphoribosylamine:diphosphate phospho-alpha-D-ribosyltransferase (glutamate-amidating) (R01072_EXP_3), EC 2.4.2.14
   Diphosphate, Pyrophosphate + Glutamate + 5-phospho-beta-D-ribosylaminium => H2O, water + Glutamine + 5-Phosphoribosyl 1-pyrophosphate  (chloroplast)
   Genes: ATCol_0_4G49700

7. 5-phosphoribosylamine:diphosphate phospho-alpha-D-ribosyltransferase (glutamate-amidating) (reversible) (R01072_REV_EXP_3), EC 2.4.2.14
   H2O, water + Glutamine + 5-Phosphoribosyl 1-pyrophosphate => Diphosphate, Pyrophosphate + Glutamate + 5-phospho-beta-D-ribosylaminium  (chloroplast)
   Genes: ATCol_0_4G49700

8. PRAM_GAR lygase (PRAGL_h), EC 6.3.4.13
   Adenosine 5-triphosphate + Glycine + 5-phospho-beta-D-ribosylaminium => Adenosine 5-diphosphate + Orthophosphate + H+, proton + 5-phosphoribosylglycineamide  (chloroplast)
   Genes: ATCol_0_1G18420

9. 2-Formamido-5-phospo-ribosyl acetamide cyclo-ligase (FPAL_h), EC 6.3.3.1
   Adenosine 5-triphosphate + 5-phosphoribosyl-N-formyl glycineamidine => Adenosine 5-diphosphate + Orthophosphate + H+, proton + 5-Aminoimidazole ribonucleotide  (chloroplast)

Genes: ATCol_0_1G65180, ATCol_0_1G18420, ATCol_0_2G22740, ATCol_0_4G45800, ATCol_0_4G49700